Thiamine Metabolism in Homo sapiens
Subsystem of starting_model (opencobra/cobratoolbox), a genome-scale metabolic model of Homo sapiens. It holds 6 reactions and 2 genes.

- H2O + Thiamine diphosphate -> proton + hydrogenphosphate + Thiamin monophosphate in the mitochondrion. Thiamin pyrophosphatase, mitochondrial (EC 3.6.1, 3.6.1.-, 3.6.1.15), no gene assigned.
- H2O + Thiamine diphosphate -> proton + hydrogenphosphate + Thiamin monophosphate in the cytosol. Thiamin pyrophosphatase (EC 3.6.1, 3.6.1.-, 3.6.1.15), no gene assigned.
- H2O + Thiamin monophosphate -> hydrogenphosphate + Thiamin in the cytosol. Thiamin phosphatase (EC 3.1.3.2), no gene assigned.
- ATP(4-) + Thiamin -> proton + AMP + Thiamine diphosphate in the cytosol. Thiamine diphosphokinase (EC 2.7.6.2), encoded by TPK1.
- ATP(4-) + Thiamine diphosphate -> ADP + thiamine(1+) triphosphate(4-) in the cytosol. Thiamine diphosphate kinase (EC 2.7.4.15, 2.7.6.2), no gene assigned.
- H2O + thiamine(1+) triphosphate(4-) -> proton + hydrogenphosphate + Thiamine diphosphate in the cytosol. Thiamine-triphosphatase (EC 3.6.1.28), encoded by THTPA.